Model Exported from COBRA Toolbox (emilpaulitz/PCM): MetaCyc:vitamin E biosynthesis (tocotrienols)
Organism: Arabidopsis thaliana
6 reactions and 4 genes.

1. geranylgeranyl-diphosphate:homogentisate geranylgeranyltransferase (R10708), EC 2.5.1.116
   Geranylgeranyl_diphosphate + Homogentisate => CO2, carbon dioxide + Diphosphate, Pyrophosphate + 6-Geranylgeranyl-2-methylbenzene-1,4-diol  (chloroplast)
   Genes: Os06g0646900
   Rhea 38003, 38004; KEGG R10708; MetaNetX MNXR114027
   Note: Imported from aragem model, gpr from Uniprot

2. S-adenosyl-L-methionine:6-geranylgeranyl-2-methylbenzene-1,4-diol C3-methyltransferase (R10710), EC 2.1.1.295
   S-Adenosylmethionine + 6-Geranylgeranyl-2-methylbenzene-1,4-diol <=> Adenosylhomocysteine + H+, proton + 6-Geranylgeranyl-2,3-dimethylbenzene-1,4-diol  (chloroplast)
   Genes: APG1 [At3g63410]
   Rhea 38007, 38008; KEGG R10710; MetaNetX MNXR114029

3. S-adenosyl-L-methionine:gamma-tocotrienol 5-O-methyltransferase (R10491), EC 2.1.1.95
   S-Adenosylmethionine + gamma-Tocotrienol <=> Adenosylhomocysteine + H+, proton + alpha-Tocotrienol  (chloroplast)
   Genes: G-TMT [At1g64970]
   Rhea 38095, 38096; KEGG R10491; MetaNetX MNXR113827

4. S-adenosyl-L-methionine:delta-tocotrienol 5-O-methyltransferase (R10492), EC 2.1.1.95
   S-Adenosylmethionine + delta-Tocotrienol <=> Adenosylhomocysteine + H+, proton + beta-Tocotrienol  (chloroplast)
   Genes: G-TMT [At1g64970]
   Rhea 38091, 38092; KEGG R10492; MetaNetX MNXR113828

5. gamma-tocotrienol lyase (decyclizing) (R10624), EC 5.5.1.24
   gamma-Tocotrienol <=> 6-Geranylgeranyl-2,3-dimethylbenzene-1,4-diol  (chloroplast)
   Genes: VTE1 [At4g32770]
   Rhea 38023, 38024; KEGG R10624; MetaNetX MNXR113948

6. delta-tocotrienol lyase (decyclizing) (R10623), EC 5.5.1.24
   delta-Tocotrienol <=> 6-Geranylgeranyl-2-methylbenzene-1,4-diol  (chloroplast)
   Genes: VTE1 [At4g32770]
   Rhea 38015, 38016; KEGG R10623; MetaNetX MNXR113947